EMBL GEMs Pediococcus acidilactici ZPA017: Sterol Biosynthesis
Organism: Pediococcus acidilactici ZPA017
6 reactions and 3 genes.
The model file names no subsystems; reactions are grouped by the subsystem or pathway that their identifiers have in BiGG, VMH, KEGG or MetaCyc, so a group may be only a fragment of its pathway.

reaction | equation | compartment | EC | gene rule | PMID
MEVK1: Mevalonate kinase  atp | ATP + R Mevalonate -> ADP + H+ + R 5 Phosphomevalonate | cytosol | 2.7.1.36 | mvk | -
PMEVK: Phosphomevalonate kinase | ATP + R 5 Phosphomevalonate -> ADP + R 5 Diphosphomevalonate | cytosol | 2.7.4.2 | WP_070366123.1 | -
DPMVD: Diphosphomevalonate decarboxylase | ATP + R 5 Diphosphomevalonate -> ADP + CO2 + Isopentenyl diphosphate + Phosphate | cytosol | 4.1.1.33 | WP_070366124.1 | -
MEVK2: Mevalonate kinase  ctp | CTP + R Mevalonate -> CDP + H+ + R 5 Phosphomevalonate | cytosol | 2.7.1.36 | mvk | -
MEVK3: Mevalonate kinase  gtp | GTP + R Mevalonate -> GDP + H+ + R 5 Phosphomevalonate | cytosol | 2.7.1.36 | mvk | -
MEVK4: Mevalonate kinase  utp | UTP + R Mevalonate -> H+ + UDP + R 5 Phosphomevalonate | cytosol | 2.7.1.36 | mvk | -

Genes: WP_070366124.1, mvk, WP_070366123.1